Cardiolipin Biosynthesis CL(i-14:0/a-13:0/18:2(9Z,11Z)/i-24:0)[rac] (SMP0409259)

Organism: Mus musculus
Category: Metabolite Pathway / Metabolic

Description
Cardiolipin (CL) is an important component of the inner mitochondrial membrane where it constitutes about 20% of the total lipid composition. It is essential for the optimal function of numerous enzymes that are involved in mitochondrial energy metabolism (Wikipedia). Cardiolipin biosynthesis occurs mainly in the mitochondria, but there also exists an alternative synthesis route for CDP-diacylglycerol that takes place in the endoplasmic reticulum. This second route may supplement this pathway. All membrane-localized enzymes are coloured dark green in the image. First, dihydroxyacetone phosphate (or glycerone phosphate) from glycolysis is used by the cytosolic enzyme glycerol-3-phosphate dehydrogenase [NAD(+)] to synthesize sn-glycerol 3-phosphate. Second, the mitochondrial outer membrane enzyme glycerol-3-phosphate acyltransferase esterifies an acyl-group to the sn-1 position of sn-glycerol 3-phosphate to form 1-acyl-sn-glycerol 3-phosphate (lysophosphatidic acid or LPA). Third, the enzyme 1-acyl-sn-glycerol-3-phosphate acyltransferase converts LPA into phosphatidic acid (PA or 1,2-diacyl-sn-glycerol 3-phosphate) by esterifying an acyl-group to the sn-2 position of the glycerol backbone. PA is then transferred to the inner mitochondrial membrane to continue cardiolipin synthesis. Fourth, magnesium-dependent phosphatidate cytidylyltransferase catalyzes the conversion of PA into CDP-diacylglycerol. Fifth, CDP-diacylglycerol--glycerol-3-phosphate 3-phosphatidyltransferase synthesizes phosphatidylglycerophosphate (PGP). Sixth, phosphatidylglycerophosphatase and protein-tyrosine phosphatase dephosphorylates PGP to form phosphatidylglycerol (PG). Last, cardiolipin synthase catalyzes the synthesis of cardiolipin by transferring a phosphatidyl group from a second CDP-diacylglycerol to PG. It requires a divalent metal cation cofactor.

Reactions among these elements
1. Dihydroxyacetone phosphate + NADH => Glycerol 3-phosphate + NAD; catalysed by Glycerol-3-phosphate dehydrogenase [NAD(+)], cytoplasmic (Gpd1)
2. Isotetradecanoyl-CoA + Glycerol 3-phosphate => Coenzyme A + LysoPA(i-14:0/0:0); catalysed by Glycerol-3-phosphate acyltransferase
3. LysoPA(i-14:0/0:0) + Anteisotridecanoyl-CoA => PA(i-14:0/a-13:0) + Coenzyme A; catalysed by 1-Acyl-sn-glycerol-3-phosphate acyltransferase epsilon
4. Cytidine triphosphate + PA(i-14:0/a-13:0) => Pyrophosphate + CDP-DG(i-14:0/a-13:0); catalysed by Phosphatidate cytidylyltransferase 2
5. CDP-DG(i-14:0/a-13:0) + Glycerol 3-phosphate => PGP(i-14:0/a-13:0) + Cytidine monophosphate; catalysed by CDP-diacylglycerol--glycerol-3-phosphate 3-phosphatidyltransferase, mitochondrial

Proteins
Glycerol-3-phosphate dehydrogenase [NAD(+)], cytoplasmic (Gpd1, P13707); Glycerol-3-phosphate dehydrogenase [NAD(+)], cytoplasmic (Gpd1, Q5DTS5); 1-Acyl-sn-glycerol-3-phosphate acyltransferase epsilon (Agpat5, Q9D1E8); 1-acyl-sn-glycerol-3-phosphate acyltransferase epsilon (Agpat5, Q8CGN6); Phosphatidate cytidylyltransferase 2 (Cds2, Q99L43); Phosphatidate cytidylyltransferase 2 (Cds2, Q6NSU1); CDP-diacylglycerol--glycerol-3-phosphate 3-phosphatidyltransferase, mitochondrial (Pgs1, Q8BHF7); CDP-diacylglycerol--glycerol-3-phosphate 3-phosphatidyltransferase, mitochondrial (Pgs1, Q8R4R7); Phosphatidylglycerophosphatase and protein-tyrosine phosphatase 1 (Ptpmt1, Q66GT5); Phosphatidylglycerophosphatase and protein-tyrosine phosphatase 1 (Ptpmt1, Q9D622); Glycerol-3-phosphate acyltransferase; Cardiolipin synthase

Genes in the diagram
Gpam, Crls1

Metabolites
Anteisotridecanoyl-CoA; CDP-DG(18:2(9Z,11Z)/i-24:0); CDP-DG(i-14:0/a-13:0); Coenzyme A; Cytidine monophosphate; Cytidine triphosphate; Dihydroxyacetone phosphate; Glycerol 3-phosphate; Hydrogen Ion; Isotetradecanoyl-CoA; LysoPA(i-14:0/0:0); NAD; NADH; PA(i-14:0/a-13:0); PG(16:0/16:0); PGP(i-14:0/a-13:0); Phosphate; Pyrophosphate; Water

References
PMID 3027100, PMID 3755721, PMID 3015943, PMID 1721057, PMID 16682971, PMID 16141072